Galactose metabolism in Enterobacter aerogenes (strain ATCC 13048 / DSM 30053 / JCM 1235 / KCTC 2190 / NBRC 13534 / NCIMB 10102 / NCTC 10006)
Subsystem of Path2Models BMID000000141327, a genome-scale metabolic model of Enterobacter aerogenes (strain ATCC 13048 / DSM 30053 / JCM 1235 / KCTC 2190 / NBRC 13534 / NCIMB 10102 / NCTC 10006). It holds 33 reactions and 42 genes.
The model assigns no subsystems; reactions are grouped by the KEGG pathway of their KEGG reaction, so a group may be only a fragment of its pathway. Arrows are two-way because the pipeline did not curate directions.

1. alpha-D-Glucose 1-phosphate 1,6-phosphomutase, EC 5.4.2.10, 5.4.2.2, 5.4.2.5, 5.4.2.6, 5.4.2.8
   alpha-D-glucose 6-phosphate(2-) ⇌ alpha-D-glucose 1-phosphate(2-)  (intracellular)
   Genes: EAE_14060 or MetaCyc_GHNA_2871_MONOMER

2. UTP:alpha-D-glucose-1-phosphate uridylyltransferase, EC 2.7.7.9
   H(+) + diphosphate(3-) + UDP-D-glucose(2-) ⇌ H(+) + UTP (3-) + alpha-D-glucose 1-phosphate(2-)  (intracellular)
   Genes: EAE_16880 or EAE_23550 or MetaCyc_GHNA_3443_MONOMER or MetaCyc_GHNA_4774_MONOMER

3. UDP-glucose:alpha-D-galactose-1-phosphate uridylyltransferase, EC 2.7.7.12
   alpha-D-galactose 1-phosphate(2-) + UDP-D-glucose(2-) ⇌ alpha-D-glucose 1-phosphate(2-) + UDP-alpha-D-galactose  (intracellular)
   Genes: EAE_14295 or MetaCyc_GHNA_2923_MONOMER

4. UDP-glucose 4-epimerase, EC 5.1.3.2
   UDP-D-glucose(2-) ⇌ UDP-alpha-D-galactose  (intracellular)
   Genes: EAE_14300 or MetaCyc_GHNA_2924_MONOMER

5. UTP:alpha-D-galactose-1-phosphate uridylyltransferase, EC 2.7.7.10
   H(+) + diphosphate(3-) + UDP-alpha-D-galactose ⇌ H(+) + UTP (3-) + alpha-D-galactose 1-phosphate(2-)  (intracellular)
   Genes: EAE_14295

6. ATP:D-galactose 1-phosphotransferase, EC 2.7.1.6
   H(+) + alpha-D-galactose 1-phosphate(2-) + ADP ⇌ ATP + D-galactopyranose  (intracellular)
   Genes: EAE_14290

7. R03634, EC 3.2.1.22
   raffinose + D-galactopyranose ⇌ stachyose + H2O  (intracellular)
   Genes: EAE_08760

8. Stachyose fructohydrolase, EC 3.2.1.26
   stachyose + H2O ⇌ beta-D-fructofuranose + manninotriose  (intracellular)
   Genes: EAE_02220 or EAE_15490

9. R05549, EC 3.2.1.22
   melibiose + D-galactopyranose ⇌ manninotriose + H2O  (intracellular)
   Genes: EAE_08760

10. sucrose glucohydrolase, EC 3.2.1.10, 3.2.1.20, 3.2.1.26, 3.2.1.48
   sucrose + H2O ⇌ beta-D-fructofuranose + D-glucopyranose  (intracellular)
   Genes: EAE_12455 or EAE_14695

11. Raffinose fructohydrolase, EC 3.2.1.26
   H2O + raffinose ⇌ melibiose + beta-D-fructofuranose  (intracellular)
   Genes: EAE_02220 or EAE_15490

12. melibiose galactohydrolase, EC 3.2.1.20, 3.2.1.22
   melibiose + H2O ⇌ D-glucopyranose + D-galactopyranose  (intracellular)
   Genes: EAE_08760

13. Raffinose galactohydrolase, EC 3.2.1.22
   H2O + raffinose ⇌ sucrose + D-galactopyranose  (intracellular)
   Genes: EAE_08760

14. Galactosylglycerol galactohydrolase, EC 3.2.1.22
   H2O + 3-beta-D-galactosyl-sn-glycerol ⇌ alditol + D-galactopyranose  (intracellular)
   Genes: EAE_08760

15. Epimelibiose galactohydrolase, EC 3.2.1.22
   H2O + Epimelibiose ⇌ D-mannopyranose + D-galactopyranose  (intracellular)
   Genes: EAE_08760

16. Melibiitol galactohydrolase, EC 3.2.1.22
   H2O + 1-O-β-D-glucopyranosyl-D-mannitol ⇌ D-glucitol + D-galactopyranose  (intracellular)
   Genes: EAE_08760

17. 3-O-alpha-D-Galactosyl-1D-myo-inositol galactohydrolase, EC 3.2.1.22
   H2O + alpha-D-galactosyl-(1->3)-1D-myo-inositol ⇌ myo-inositol + D-galactopyranose  (intracellular)
   Genes: EAE_08760

18. Lactose galactohydrolase, EC 3.2.1.108, 3.2.1.23
   H2O + lactose ⇌ D-galactopyranose + alpha-D-glucose  (intracellular)
   Genes: EAE_03895 or EAE_03900 or EAE_18475

19. ATP:alpha-D-glucose 6-phosphotransferase, EC 2.7.1.1, 2.7.1.2
   H(+) + alpha-D-glucose 6-phosphate(2-) + ADP ⇌ ATP + alpha-D-glucose  (intracellular)
   Genes: EAE_00265

20. alpha-D-Glucose 6-phosphate phosphohydrolase, EC 3.1.3.9
   H2O + alpha-D-glucose 6-phosphate(2-) ⇌ phosphate + alpha-D-glucose  (intracellular)
   Genes: EAE_00265

21. Galactan galactohydrolase, EC 3.2.1.23
   H2O + galactan ⇌ galactan + D-galactopyranose  (intracellular)
   Genes: EAE_18475

22. UTP:D-Tagatose 6-phosphate 1-phosphotransferase, EC 2.7.1.11
   2 H(+) + D-tagatose 1,6-bisphosphate + UDP ⇌ UTP (3-) + D-tagatofuranose 6-phosphate(2-)  (intracellular)
   Genes: EAE_07545 or EAE_16965

23. ATP:D-tagatose-6-phosphate 1-phosphotransferase, EC 2.7.1.11, 2.7.1.144, 2.7.1.145, 2.7.1.56
   H(+) + D-tagatose 1,6-bisphosphate + ADP ⇌ ATP + D-tagatofuranose 6-phosphate(2-)  (intracellular)
   Genes: EAE_07545 or EAE_16965

24. CTP:D-Tagatose 6-phosphate 1-phosphotransferase, EC 2.7.1.11
   2 H(+) + D-tagatose 1,6-bisphosphate + CDP ⇌ CTP(3-) + D-tagatofuranose 6-phosphate(2-)  (intracellular)
   Genes: EAE_07545 or EAE_16965

25. ITP:D-Tagatose 6-phosphate 1-phosphotransferase, EC 2.7.1.11
   2 H(+) + D-tagatose 1,6-bisphosphate + IDP ⇌ ITP(3-) + D-tagatofuranose 6-phosphate(2-)  (intracellular)
   Genes: EAE_07545 or EAE_16965

26. UDP-D-galactopyranose furanomutase, EC 5.4.99.9
   UDP-alpha-D-galactose ⇌ UDP-alpha-D-galactofuranose  (intracellular)

27. D-tagatose 1,6-bisphosphate D-glyceraldehyde-3-phosphate-lyase (glycerone-phosphate-forming), EC 4.1.2.40
   D-tagatose 1,6-bisphosphate ⇌ D-glyceraldehyde 3-phosphate + glycerone phosphate  (intracellular)
   Genes: EAE_04115 or EAE_04155 or MetaCyc_GHNA_841_MONOMER

28. 2-dehydro-3-deoxy-D-galactonate-6-phosphate D-glyceraldehyde-3-phosphate-lyase (pyruvate-forming), EC 4.1.2.21
   pyruvate + D-glyceraldehyde 3-phosphate ⇌ 6-phosphonato-2-dehydro-3-deoxy-D-galactate(3-)  (intracellular)
   Genes: EAE_06990 or EAE_10440 or MetaCyc_GHNA_1412_MONOMER or MetaCyc_GHNA_2131_MONOMER

29. ATP:2-dehydro-3-deoxy-galactonokinase, EC 2.7.1.58
   H(+) + ADP + 6-phosphonato-2-dehydro-3-deoxy-D-galactate(3-) ⇌ 2-dehydro-3-deoxy-D-galactonate + ATP  (intracellular)
   Genes: EAE_06995 or EAE_10435 or MetaCyc_GHNA_1413_MONOMER or MetaCyc_GHNA_2130_MONOMER

30. D-Galactonate hydro-lyase, EC 4.2.1.6
   D-galactonate ⇌ 2-dehydro-3-deoxy-D-galactonate + H2O  (intracellular)
   Genes: EAE_06985 or MetaCyc_GHNA_1411_MONOMER

31. Protein-N(pai)-phosphohistidine:N-Acetyl-D-galactosamine N(pai)-phosphotransferase, EC 2.7.1.69
   2 H(+) + Protein histidine + N-acetyl-D-galactosamine 6-phosphate ⇌ N-acetyl-D-galactosamine + Protein N(pi)-phospho-L-histidine  (intracellular)
   Genes: EAE_04120 or EAE_04125 or EAE_04130 or EAE_04140

32. Protein-N(pai)-phosphohistidine:D-Galactosamine N(pai)-phosphotransferase, EC 2.7.1.69
   2 H(+) + D-galactosamine 6-phosphate + Protein histidine ⇌ Protein N(pi)-phospho-L-histidine + D-Chondrosamine  (intracellular)
   Genes: EAE_04140

33. N-acetyl-D-galactosamine 6-phosphate amidohydrolase, EC 3.5.1.25
   H2O + N-acetyl-D-galactosamine 6-phosphate ⇌ acetate + D-galactosamine 6-phosphate  (intracellular)
   Genes: EAE_04145 or MetaCyc_GHNA_839_MONOMER or MetaCyc_GHNA_2856_MONOMER

Genes: EAE_14060, MetaCyc_GHNA_2871_MONOMER, EAE_00265, EAE_16880, EAE_23550, MetaCyc_GHNA_3443_MONOMER, MetaCyc_GHNA_4774_MONOMER, EAE_08760, EAE_07545, EAE_16965, EAE_04115, EAE_04155, MetaCyc_GHNA_841_MONOMER, EAE_06990, EAE_10440, MetaCyc_GHNA_1412_MONOMER, MetaCyc_GHNA_2131_MONOMER, EAE_02220, EAE_15490, EAE_12455, EAE_14695, EAE_03895, EAE_03900, EAE_18475, EAE_14300, MetaCyc_GHNA_2924_MONOMER, EAE_14295, MetaCyc_GHNA_2923_MONOMER, EAE_14290, EAE_06995, EAE_10435, MetaCyc_GHNA_1413_MONOMER, MetaCyc_GHNA_2130_MONOMER, EAE_06985, MetaCyc_GHNA_1411_MONOMER, EAE_04120, EAE_04125, EAE_04130, EAE_04140, EAE_04145, MetaCyc_GHNA_839_MONOMER, MetaCyc_GHNA_2856_MONOMER